Lactobacillus amylovorus strain UBA624 (Tjmoutinho/Lactobacillus): Retinol metabolism
Organism: Lactobacillus amylovorus
4 reactions and 4 genes.
The model file names no subsystems; reactions are grouped by the subsystem or pathway that their identifiers have in BiGG, VMH, KEGG or MetaCyc, so a group may be only a fragment of its pathway.

1. Palmitoyl-CoA:retinol O-acyltransferase (rxn01701_c), EC 2.3.1.76
   Palmitoyl-CoA + Retinol ⇌ CoA + Retinol palmitate  (cytosol)
   Genes: 1604__SBML_DOTCSBML_DOT__peg_._223

2. Acyl-CoA:retinol O-acyltransferase (rxn06160_c), EC 2.3.1.76
   Retinol + Acyl-CoA ⇌ CoA + H+ + Retinyl ester  (cytosol)
   Genes: 1604__SBML_DOTCSBML_DOT__peg_._223

3. Retinol:NAD+ oxidoreductase (rxn01530_c), EC 1.1.1.1, 1.1.1.105
   NAD + Retinol ⇌ NADH + H+ + Retinal  (cytosol)
   Genes: 1604__SBML_DOTCSBML_DOT__peg_._78 or 1604__SBML_DOTCSBML_DOT__peg_._79 or 1604__SBML_DOTCSBML_DOT__peg_._982

4. Palmitoyl-CoA:retinol O-acyltransferase (rxn11892_c), EC 2.3.1.76
   Palmitoyl-CoA + 11-cis-Retinol ⇌ CoA + 11-cis-Retinyl palmitate  (cytosol)
   Genes: 1604__SBML_DOTCSBML_DOT__peg_._223